Methylocystis_sp (SergioBordel/ModelsMethanotrophs): genome-scale metabolic model of an organism or community that the file does not name
File Methylocystis_sp.xml in the GitHub repository SergioBordel/ModelsMethanotrophs.

The model has 1449 reactions, 1435 metabolites and 722 genes. Metabolites by compartment: cytosol_0 1361, extracellular_0 72, unstated 2.
The model file names no subsystems; reactions are grouped by the subsystem or pathway that their identifiers have in BiGG, VMH, KEGG or MetaCyc, so a group may be only a fragment of its pathway.

Subsystems (reactions, genes):
- Reactions with no subsystem: 414, 219
- Exchange and demand reactions: 90, 0
- Transport: 89, 95
- Purine metabolism: 49, 45
- Porphyrin and chlorophyll metabolism: 41, 29
- Fatty acid biosynthesis: 38, 19
- Pyrimidine metabolism: 35, 32
- Arginine and proline metabolism: 29, 27
- Glycine, serine and threonine metabolism: 25, 34
- Valine, leucine and isoleucine degradation: 23, 20
- Glycolysis / Gluconeogenesis: 22, 26
- Cysteine and methionine metabolism: 21, 28
- Fatty acid elongation: 19, 10
- Phenylalanine, tyrosine and tryptophan biosynthesis: 18, 16
- Lipopolysaccharide biosynthesis: 18, 10
- Alanine, aspartate and glutamate metabolism: 17, 22
- Histidine metabolism: 16, 18
- Terpenoid backbone biosynthesis: 14, 10
- Amino sugar and nucleotide sugar metabolism: 14, 19
- Nicotinate and nicotinamide metabolism: 14, 14
- Glyoxylate and dicarboxylate metabolism: 14, 16
- Folate biosynthesis: 13, 13
- Pantothenate and CoA biosynthesis: 13, 11
- Ubiquinone and other terpenoid-quinone biosynthesis: 13, 15
- Vitamin B6 metabolism: 12, 8
- Citrate cycle (TCA cycle): 12, 18
- Naphthalene degradation: 12, 5
- One carbon pool by folate: 11, 8
- Valine, leucine and isoleucine biosynthesis: 11, 7
- Propanoate metabolism: 10, 9
- Pyruvate metabolism: 10, 18
- Starch and sucrose metabolism: 9, 11
- Lysine degradation: 9, 8
- Riboflavin metabolism: 9, 6
- Glycerophospholipid metabolism: 9, 10
- Fructose and mannose metabolism: 8, 8
- Tryptophan metabolism: 8, 6
- beta-Alanine metabolism: 8, 13
- Lysine biosynthesis: 8, 7
- Pentose phosphate pathway: 8, 14
- Glutathione metabolism: 7, 12
- Peptidoglycan biosynthesis: 7, 5
- Streptomycin biosynthesis: 7, 16
- Primary bile acid biosynthesis: 7, 5
- Inositol phosphate metabolism: 7, 6
- Methane metabolism: 6, 9
- Thiamine metabolism: 6, 6
- Nitrogen metabolism: 6, 14
- Fatty Acid Degradation: 6, 12
- Anthocyanin biosynthesis: 6, 1
- Tyrosine metabolism: 6, 7
- Galactose metabolism: 6, 13
- Biotin metabolism: 6, 6
- Phenylpropanoid biosynthesis: 6, 1
- Carotenoid biosynthesis: 5, 5
- Glycerolipid metabolism: 5, 7
- Steroid biosynthesis: 5, 4
- Phenylalanine metabolism: 5, 8
- Sphingolipid metabolism: 4, 8
- Taurine and hypotaurine metabolism: 4, 6
- Geraniol degradation: 4, 3
- Retinol metabolism: 4, 4
- D-Glutamine and D-glutamate metabolism: 4, 5
- Synthesis and degradation of ketone bodies: 4, 6
- Pentose and glucuronate interconversions: 3, 4
- alpha-Linolenic acid metabolism: 3, 2
- Ascorbate and aldarate metabolism: 3, 6
- Polycyclic aromatic hydrocarbon degradation: 3, 2
- Carbon fixation in photosynthetic organisms: 3, 7
- D-Alanine metabolism: 3, 3
- Drug metabolism - other enzymes: 3, 3
- Butanoate metabolism: 3, 1
- Chloroalkane and chloroalkene degradation: 3, 7
- Drug metabolism - cytochrome P450: 3, 2
- Limonene and pinene degradation: 2, 1
- Caprolactam degradation: 2, 2
- glycerol-3-phosphate to cytochrome bo oxidase electron transfer: 2, 1
- Phosphonate and phosphinate metabolism: 2, 2
- Carbon fixation pathways in prokaryotes: 2, 4
- Ether lipid metabolism: 2, 1
- D-Arginine and D-ornithine metabolism: 2, 2
- superpathway of chorismate metabolism: 2, 4
- Polyketide sugar unit biosynthesis: 2, 2
- adenosylcobalamin biosynthesis II (aerobic): 2, 1
- aerobic respiration I (cytochrome c): 2, 3
- Sulfur metabolism: 2, 1
- Zeatin biosynthesis: 2, 1
- long-chain fatty acid activation: 2, 2
- Aminobenzoate degradation: 2, 3
- Lipid A-core biosynthesis (E. coli K-12): 2, 0
- Benzoate degradation: 1, 1
- Flavone and flavonol biosynthesis: 1, 1
- superpathway of purines degradation in plants: 1, 1
- homospermidine biosynthesis: 1, 1
- (aminomethyl)phosphonate degradation: 1, 1
- Chlorocyclohexane and chlorobenzene degradation: 1, 2
- Tropane, piperidine and pyridine alkaloid biosynthesis: 1, 1
- iron reduction and absorption: 1, 1
- pyruvate fermentation to opines: 1, 1
- L-proline biosynthesis II (from arginine): 1, 1
- fructan biosynthesis: 1, 1
- catechol degradation to beta-ketoadipate: 1, 1
- superpathway of phospholipid biosynthesis I (bacteria): 1, 2
- Isoquinoline alkaloid biosynthesis: 1, 1
- Clavulanic acid biosynthesis: 1, 1
- acetyl-CoA fermentation to butanoate II: 1, 1
- Indole alkaloid biosynthesis: 1, 1
- superoxide radicals degradation: 1, 4
- Dioxin degradation: 1, 1
- rubber biosynthesis: 1, 1
- sophoraflavanone G biosynthesis: 1, 1
- superpathway of phospholipid biosynthesis II (plants): 1, 1
- ATP biosynthesis: 1, 0
- Penicillin and cephalosporin biosynthesis: 1, 1
- lactose degradation II: 1, 2
- Toluene degradation: 1, 2
- Cyanoamino acid metabolism: 1, 1
- Metabolism of xenobiotics by cytochrome P450: 1, 2
- L-methionine salvage from L-homocysteine: 1, 1
- C5-Branched dibasic acid metabolism: 1, 2
- L-lysine biosynthesis V: 1, 1
- Sesquiterpenoid and triterpenoid biosynthesis: 1, 1
- Atrazine degradation: 1, 1
- superpathway of cytosolic glycolysis (plants), pyruvate dehydrogenase and TCA cycle: 1, 6
- arsenic detoxification (mammals): 1, 1
- superpathway of histidine, purine, and pyrimidine biosynthesis: 1, 1
- sedoheptulose bisphosphate bypass: 1, 1
- Glycosphingolipid biosynthesis - ganglio series: 1, 2
- L-cysteine degradation III: 1, 1
- 2'-deoxymugineic acid phytosiderophore biosynthesis: 1, 2
- superpathway of (Kdo)2-lipid A biosynthesis: 1, 0

Biomass reaction GramNegativeBiomass auto biomass: 35.5403 H2O + 40.1102 ATP + 0.00309647 NAD + 0.00309647 NADP + 0.00309647 CoA + 0.00309647 FAD + 0.00309647 Pyridoxal phosphate + 0.00309647 S-Adenosyl-L-methionine + 0.219088 L-Glutamate + 0.00309647 Heme + 0.00309647 Mn2+ + 0.50987 Glycine + 0.00309647 Zn2+ + 0.427934 L-Alanine + 0.135407 GTP + 0.285438 L-Lysine + 0.200831 L-Aspartate + 0.00309647 GSH + 0.00309647 Sulfate + 0.246697 L-Arginine + 0.0841036 CTP + 0.219088 L-Glutamine + 0.179456 L-Serine + 0.00309647 TPP + 0.00309647 Cu2+ + 0.127801 L-Methionine + 0.0908319 UTP + 0.00309647 Ca2+ + 0.0472019 L-Tryptophan + 0.154519 L-Phenylalanine + 0.120677 L-Tyrosine + 0.0761465 L-Cysteine + 0.00309647 Tetrahydrofolate + 0.00309647 Cl- + 0.375389 L-Leucine + 0.0160207 dATP + 0.00309647 Putrescine + 0.0792636 L-Histidine + 0.184355 L-Proline + 0.200831 L-Asparagine + 0.00309647 Co2+ + 0.352233 L-Valine + 0.211073 L-Threonine + 0.00309647 Calomide + 0.00309647 10-Formyltetrahydrofolate + 0.00309647 K+ + 0.00309647 Riboflavin + 0.0160207 dGTP + 0.00309647 Mg + 0.00309647 Spermidine + 0.241799 L-Isoleucine + 0.00309647 5-Methyltetrahydrofolate + 0.0160207 dCTP + 0.0160207 TTP + 0.00309647 Siroheme + 0.0250106 Bactoprenyl diphosphate + 0.00309647 Fe2+ + 0.00309647 fe3 + 0.00309647 ACP + 0.00309647 2-Demethylmenaquinone 8 + 0.0250106 core oligosaccharide lipid A + 0.00309647 Menaquinone 8 + 0.010648 phosphatidylethanolamine dioctadecanoyl + 0.010648 Phosphatidylglycerol dioctadecanoyl + 0.00309647 Ubiquinone-8 + 0.0250106 Peptidoglycan polymer (n subunits) + 0.010648 Diisoheptadecanoylphosphatidylethanolamine + 0.010648 Dianteisoheptadecanoylphosphatidylethanolamine + 0.010648 Diisoheptadecanoylphosphatidylglycerol + 0.010648 Dianteisoheptadecanoylphosphatidylglycerol + 0.010648 Stearoylcardiolipin (B. subtilis) + 0.010648 Isoheptadecanoylcardiolipin (B. subtilis) + 0.010648 Anteisoheptadecanoylcardiolipin (B. subtilis) + Protein biosynthesis + DNA replication + RNA transcription => 40 ADP + 39.9969 Phosphate + 0.484601 PPi + 40 H+ + 0.00309647 Dimethylbenzimidazole + 0.00309647 Cobinamide + Biomass + 0.00309647 apo-ACP + 0.0250106 Peptidoglycan polymer (n-1 subunits)